# Cardiolipin Biosynthesis CL(i-13:0/i-15:0/i-21:0/22:0) (SMP0434508)

Organism: Homo sapiens
Category: Metabolite Pathway / Metabolic

## Summary
Cardiolipin (CL) is an important component of the inner mitochondrial membrane where it constitutes about 20% of the total lipid composition. It is essential for the optimal function of numerous enzymes that are involved in mitochondrial energy metabolism (Wikipedia). Cardiolipin biosynthesis occurs mainly in the mitochondria, but there also exists an alternative synthesis route for CDP-diacylglycerol that takes place in the endoplasmic reticulum. This second route may supplement this pathway. All membrane-localized enzymes are coloured dark green in the image. First, dihydroxyacetone phosphate (or glycerone phosphate) from glycolysis is used by the cytosolic enzyme glycerol-3-phosphate dehydrogenase [NAD(+)] to synthesize sn-glycerol 3-phosphate. Second, the mitochondrial outer membrane enzyme glycerol-3-phosphate acyltransferase esterifies an acyl-group to the sn-1 position of sn-glycerol 3-phosphate to form 1-acyl-sn-glycerol 3-phosphate (lysophosphatidic acid or LPA). Third, the enzyme 1-acyl-sn-glycerol-3-phosphate acyltransferase converts LPA into phosphatidic acid (PA or 1,2-diacyl-sn-glycerol 3-phosphate) by esterifying an acyl-group to the sn-2 position of the glycerol backbone. PA is then transferred to the inner mitochondrial membrane to continue cardiolipin synthesis. Fourth, magnesium-dependent phosphatidate cytidylyltransferase catalyzes the conversion of PA into CDP-diacylglycerol. Fifth, CDP-diacylglycerol--glycerol-3-phosphate 3-phosphatidyltransferase synthesizes phosphatidylglycerophosphate (PGP). Sixth, phosphatidylglycerophosphatase and protein-tyrosine phosphatase dephosphorylates PGP to form phosphatidylglycerol (PG). Last, cardiolipin synthase catalyzes the synthesis of cardiolipin by transferring a phosphatidyl group from a second CDP-diacylglycerol to PG. It requires a divalent metal cation cofactor.

## Reactions among these elements
1. Dihydroxyacetone phosphate + NADH => Glycerol 3-phosphate + NAD; catalysed by Glycerol-3-phosphate dehydrogenase [NAD(+)], cytoplasmic (GPD1)
2. Isotridecanoyl-CoA + Glycerol 3-phosphate => Coenzyme A + LysoPA(i-13:0/0:0); catalysed by Glycerol-3-phosphate acyltransferase (GPAM)
3. LysoPA(i-13:0/0:0) + Isopentadecanoyl-CoA => PA(i-13:0/i-15:0) + Coenzyme A; catalysed by 1-Acyl-sn-glycerol-3-phosphate acyltransferase epsilon (AGPAT5)
4. Cytidine triphosphate + PA(i-13:0/i-15:0) => Pyrophosphate + CDP-DG(i-13:0/i-15:0); catalysed by Phosphatidate cytidylyltransferase 2 (CDS2)
5. CDP-DG(i-13:0/i-15:0) + Glycerol 3-phosphate => PGP(i-13:0/i-15:0) + Cytidine monophosphate; catalysed by CDP-diacylglycerol--glycerol-3-phosphate 3-phosphatidyltransferase, mitochondrial (PGS1)

## Proteins
Glycerol-3-phosphate dehydrogenase [NAD(+)], cytoplasmic (GPD1, P21695); 1-Acyl-sn-glycerol-3-phosphate acyltransferase epsilon (AGPAT5, Q9NUQ2); Phosphatidate cytidylyltransferase 2 (CDS2, O95674); CDP-diacylglycerol--glycerol-3-phosphate 3-phosphatidyltransferase, mitochondrial (PGS1, Q32NB8); Phosphatidylglycerophosphatase and protein-tyrosine phosphatase 1 (PTPMT1, Q8WUK0); Cardiolipin synthase (CRLS1, Q9UJA2); Glycerol-3-phosphate acyltransferase

## Genes in the diagram
GPAM

## Metabolites
CDP-DG(i-13:0/i-15:0); Coenzyme A; Cytidine monophosphate; Cytidine triphosphate; Dihydroxyacetone phosphate; Glycerol 3-phosphate; Hydrogen Ion; Isopentadecanoyl-CoA; Isotridecanoyl-CoA; LysoPA(i-13:0/0:0); NAD; NADH; PA(i-13:0/i-15:0); PG(16:0/16:0); PGP(i-13:0/i-15:0); Phosphate; Pyrophosphate; Water

## References
PMID 16678169, PMID 21173190, PMID 18238778, PMID 16460752, PMID 24549054, PMID 7772607, PMID 14702039, PMID 17974005